One subsystem of 378_genome (pavan-kumar-s/community_modelling), a genome-scale metabolic model of an organism or community that the file does not name: 22 reactions and 8 genes.

- Pyruvate + ATP + Phosphate -> 2 H+ + AMP + PPi + Phosphoenolpyruvate in the cytosol. ATP:pyruvate,phosphate phosphotransferase (EC 2.7.9.1), encoded by NODE_1_790734_793397. KEGG R00206; MetaNetX MNXR103107.
- CO2 + H2O + Phosphoenolpyruvate -> H+ + Phosphate + Oxaloacetate in the cytosol. phosphate:oxaloacetate carboxy-lyase (adding phosphate;phosphoenolpyruvate-forming) (EC 4.1.1.31), no gene assigned. KEGG R00345; MetaNetX MNXR103096.
- H2O + Acetyl-CoA + Oxaloacetate -> H+ + CoA + Citrate in the cytosol. acetyl-CoA:oxaloacetate C-acetyltransferase (thioester-hydrolysing) (EC 2.3.3.16, 2.3.3.1, 4.1.3.7), encoded by NODE_3_349627_348254. KEGG R00351; MetaNetX MNXR96920.
- Citrate <-> Isocitrate in the cytosol. citrate hydroxymutase (EC 4.2.1.3, 4.2.1.4), encoded by NODE_1_845565_847712. KEGG R01324; MetaNetX MNXR95384.
- NADP + Isocitrate -> CO2 + 2-Oxoglutarate + NADPH in the cytosol. Isocitrate:NADP+ oxidoreductase (decarboxylating) (EC 1.1.1.42), encoded by NODE_1_847752_848999. KEGG R00267; MetaNetX MNXR100781.
- 2 H+ + 2-Oxoglutarate + L-Glutamine + 2 Reducedferredoxin -> 2 L-Glutamate + 2 Oxidizedferredoxin in the cytosol. L-Glutamate:ferredoxin oxidoreductase (transaminating) (EC 1.4.7.1), encoded by NODE_4_199825_195305.
- ATP + L-Glutamate + NH3 -> H+ + ADP + Phosphate + L-Glutamine in the cytosol. L-Glutamate:ammonia ligase (ADP-forming) (EC 6.3.1.2), encoded by NODE_3_243171_245360 or NODE_4_187430_185247. KEGG R00253; MetaNetX MNXR100024.
- NAD + Isocitrate -> CO2 + NADH + 2-Oxoglutarate in the cytosol. Isocitrate:NAD+ oxidoreductase (decarboxylating) (EC 1.1.1.87, 1.1.1.286), encoded by NODE_1_2185173_2184148. KEGG R00709; MetaNetX MNXR100782.
- NADP + Isocitrate <-> H+ + NADPH + Oxalosuccinate in the cytosol. Isocitrate:NADP+ oxidoreductase (decarboxylating) (EC 1.1.1.42), encoded by NODE_1_847752_848999. KEGG R01899; MetaNetX MNXR105340.
- H+ + Oxalosuccinate -> CO2 + 2-Oxoglutarate in the cytosol. oxalosuccinate carboxy-lyase (2-oxoglutarate-forming) (EC 1.1.1.42), encoded by NODE_1_847752_848999. KEGG R00268; MetaNetX MNXR105305.
- NADP + D-threo-Isocitric acid <-> H+ + NADPH + Oxalosuccinate in the cytosol. Isocitrate:NADP+ oxidoreductase (EC 1.1.1.42), encoded by NODE_1_847752_848999.
- NADP + D-erythro-Isocitric acid <-> H+ + NADPH + Oxalosuccinate in the cytosol. Isocitrate:NADP+ oxidoreductase (EC 1.1.1.42), encoded by NODE_1_847752_848999.
- Isocitrate <-> H2O + cis-Aconitate in the cytosol. isocitrate hydro-lyase (cis-aconitate-forming) (EC 4.2.1.3, 4.2.1.4), encoded by NODE_1_845565_847712. KEGG R01900; MetaNetX MNXR95387.
- Citrate <-> H2O + cis-Aconitate in the cytosol. citrate hydro-lyase (cis-aconitate-forming) (EC 4.2.1.3, 4.2.1.4), encoded by NODE_1_845565_847712. KEGG R01325; MetaNetX MNXR95386.
- D-threo-Isocitric acid <-> H2O + cis-Aconitate in the cytosol. isocitrate hydro-lyase (cis-aconitate-forming) (EC 4.2.1.3, 4.2.1.4), encoded by NODE_1_845565_847712.
- D-erythro-Isocitric acid <-> H2O + cis-Aconitate in the cytosol. isocitrate hydro-lyase (cis-aconitate-forming) (EC 4.2.1.3, 4.2.1.4), encoded by NODE_1_845565_847712.
- Citrate <-> D-threo-Isocitric acid in the cytosol. citrate hydroxymutase (EC 4.2.1.3, 4.2.1.4), encoded by NODE_1_845565_847712.
- NADP + D-threo-Isocitric acid -> CO2 + 2-Oxoglutarate + NADPH in the cytosol. Isocitrate:NADP+ oxidoreductase (decarboxylating) (EC 1.1.1.42), encoded by NODE_1_847752_848999.
- Citrate <-> D-erythro-Isocitric acid in the cytosol. citrate hydroxymutase (EC 4.2.1.3, 4.2.1.4), encoded by NODE_1_845565_847712.
- NADP + D-erythro-Isocitric acid -> CO2 + 2-Oxoglutarate + NADPH in the cytosol. Isocitrate:NADP+ oxidoreductase (decarboxylating) (EC 1.1.1.42), encoded by NODE_1_847752_848999.
- ATP + NH3 + Undecaprenyl-diphospho-N-acetylmuramoyl-(N-acetylglucosamine)-L-alanyl-D-glutamyl-L-lysyl-D-alanyl-D-alanine -> H+ + ADP + Phosphate + Undecaprenyl-diphospho-N-acetylmuramoyl-(N-acetylglucosamine)-L-alanyl-D-glutaminyl-L-lysyl-D-alanyl-D-alanine in the cytosol. glutamine synthetase, putative (EC 6.3.1.2), encoded by NODE_3_243171_245360 or NODE_4_187430_185247.
- ATP + NH3 + Undecaprenyl-diphospho-N-acetylmuramoyl--N-acetylglucosamine-L-ala-D-glu-meso-2-6-diaminopimeloyl-D-ala-D-ala -> H+ + ADP + Phosphate + Undecaprenyl-diphospho-N-acetylmuramoyl-(N-acetylglucosamine)-L-alanyl-D-glutaminyl-meso-2,6-diaminopimeloyl-D-alanyl-D-alanine in the cytosol. glutamine synthetase, putative (EC 6.3.1.2), encoded by NODE_3_243171_245360 or NODE_4_187430_185247.

Subsystem: L-glutamine biosynthesis III